One subsystem of iJB785_no_zero_flux_flipped (pnnl-predictive-phenomics/syn_bmca), a genome-scale metabolic model of an organism or community that the file does not name: 12 reactions and 10 genes.
The model file names no subsystems; reactions are grouped by the subsystem or pathway that their identifiers have in BiGG, VMH, KEGG or MetaCyc, so a group may be only a fragment of its pathway.

reaction | equation | compartment | EC | gene rule | PMID
Geranylgeranyl-diphosphate geranylgeranyl-diphosphate geranylgeranyltransferase | 2 Geranylgeranyl diphosphate => Diphosphate + Prephytoene diphosphate | cytosol | 2.5.1.99, 2.5.1.32 | SYNPCC7942_RS10060 | -
Prephytoene diphosphate geranylgeranyl-diphosphategeranylgeranyltransferase | Prephytoene diphosphate => All-trans-Phytoene + Diphosphate | cytosol | - | SYNPCC7942_RS10060 | -
15-cis-phytoene:plastoquinone oxidoreductase | All-trans-Phytoene [cytosol] + 2 Plastoquinone [thylakoid membrane] => 2 Plastoquinol [thylakoid membrane] + 9,15,9-tricis-zeta-Carotene [cytosol] | several | - | SYNPCC7942_RS10055 | -
9,15,9-tricis-zeta-carotene cis-trans-isomerase | 9,15,9-tricis-zeta-Carotene => 9,9-dicis-zeta-Carotene | cytosol | - | SYNPCC7942_RS10035 | -
7,9,9-tricis-neurosporene:quinone oxidoreductase | 9,9-dicis-zeta-Carotene [cytosol] + 2 Plastoquinone [thylakoid membrane] => 2 Plastoquinol [thylakoid membrane] + 7,9,7,9-tetracis-Lycopene [cytosol] | several | - | SYNPCC7942_RS07730 | -
7,9,7,9-tetracis-lycopene cis-trans-isomerase | 7,9,7,9-tetracis-Lycopene => Lycopene | cytosol | - | SYNPCC7942_RS06385 or SYNPCC7942_RS08770 or SYNPCC7942_RS04985 | -
Lycopene cyclase | Lycopene <=> Gamma-Carotene | cytosol | 5.5.1.19 | SYNPCC7942_RS10460 | -
Gamma carotene bcyclase | Gamma-Carotene <=> Beta-Carotene | cytosol | 5.5.1.19 | SYNPCC7942_RS10460 | -
Beta-carotene hydroxylase | Beta-Carotene + H+ + NADPH + O2 => Beta-Cryptoxanthin + H2O + NADP+ | cytosol | - | SYNPCC7942_RS12395 | -
Beta-carotene hydroxylase | Beta-Cryptoxanthin + H+ + NADPH + O2 => H2O + NADP+ + Zeaxanthin | cytosol | - | SYNPCC7942_RS12395 | -
Zeaxanthin hydroxylase (caloxanthin forming) | H+ + NADPH + O2 + Zeaxanthin => Caloxanthin + H2O + NADP+ | cytosol | - | SYNPCC7942_RS03485 | -
Caloxanthin hydroxylase (nostoxanthin forming) | Caloxanthin + H+ + NADPH + O2 => H2O + NADP+ + Nostoxanthin | cytosol | - | SYNPCC7942_RS03485 | -

Subsystem: Carotenoid biosynthesis